Folate biosynthesis in an organism or community that the file does not name
Subsystem of Generated from the BioCyc Pathway/Genome Database Methylococcus capsulatus Bath (xinlia/BuildGEM), a genome-scale metabolic model of an organism or community that the file does not name. It holds 5 reactions and 3 genes.
The model file names no subsystems; reactions are grouped by the subsystem or pathway that their identifiers have in BiGG, VMH, KEGG or MetaCyc, so a group may be only a fragment of its pathway.

1. Dihydrofolate:NAD+ oxidoreductase (DHFOR), EC 1.5.1.3
   folate + H+ + NADH → 7,8-dihydrofolate monoglutamate + NAD+  (CCO-CYTOSOL)
   Genes: MCA2729

2. 2-Amino-4-hydroxy-6-hydroxymethyl-7,8-dihydropteridine:4- (RXN-14226), EC 2.5.1.-
   6-(hydroxymethyl)-7,8-dihydropterin + 4-aminobenzoate → 7,8-dihydropteroate + H2O  (CCO-CYTOSOL)
   Genes: MCA2317
   Rhea 30890; KEGG R03066

3. 4.2.3.12-RXN (_4.2.3.12-RXN)
   (6R)-6-pyruvoyl-5,6,7,8-tetrahydropterin + triphosphate → 7,8-dihydroneopterin 3'-triphosphate  (CCO-CYTOSOL)
   Genes: MCA2527
   Rhea 22049; KEGG R04286

4. 5,6,7,8-Tetrahydrofolate:NAD+ oxidoreductase (THFOR1), EC 1.5.1.3
   folate + 2 H+ + 2 NADH → 2 NAD+ + 5,6,7,8-tetrahydrofolate  (CCO-CYTOSOL)
   Genes: MCA2729

5. 5,6,7,8-Tetrahydrofolate:NADP+ oxidoreductase (THFOR2), EC 1.5.1.3
   folate + 2 H+ + 2 NADPH → 2 NADP+ + 5,6,7,8-tetrahydrofolate  (CCO-CYTOSOL)
   Genes: MCA2729